Vitamin B6 metabolism in Fusobacterium periodonticum
Subsystem of 860.19 (emmamglass/Bacterial_Pathogens_GENRE_Database), a genome-scale metabolic model of Fusobacterium periodonticum. It holds 6 reactions and 3 genes.
The model file names no subsystems; reactions are grouped by the subsystem or pathway that their identifiers have in BiGG, VMH, KEGG or MetaCyc, so a group may be only a fragment of its pathway.
Gene identifiers with a prefix, such as fpei:C4N17_06530, appear to be sequence matches in KEGG and can belong to other species.

- 4-(Phosphonooxy)-threonine + H2O -> 4-Hydroxy-L-threonine + Phosphate in the cytosol. O-Phospho-4-hydroxy-L-threonine phospho-lyase (adding water) (EC 4.2.3.1), encoded by fpei:C4N17_06530.
- Pyridoxol + ATP <-> Pyridoxine phosphate + ADP + H+ in the cytosol. 2.7.1.35 (Plastidal) (EC 2.7.1.-), encoded by fpei:C4N17_03705.
- PM + ATP <-> Pyridoxamine phosphate + ADP + H+ in the cytosol. 2.7.1.35 (Plastidal), encoded by fpei:C4N17_03705.
- NADP + Pyridoxol <-> NADPH + H+ + Pyridoxal in the cytosol. PYRIDOXINE-4-DEHYDROGENASE-RXN (EC 1.1.1.65), no gene assigned.
- Pyridoxal + ATP <-> ADP + Pyridoxal phosphate + H+ in the cytosol. Rxnbwi-11.D (EC 2.7.1.35), encoded by fpei:C4N17_03705.
- Pyridoxal phosphate + L-Glutamate -> L-Glutamine + Glyceraldehyde3-phosphate + D-Ribulose5-phosphate in the cytosol. R07456, encoded by fpei:C4N17_07945.

Genes: fpei:C4N17_07945, fpei:C4N17_06530, fpei:C4N17_03705